One subsystem of I49 (AGStecher/OMM12-Resource), a genome-scale metabolic model of Limosilactobacillus reuteri: 3 reactions.

- 2 GSH + Insulin ⇌ Oxidized glutathione + Insulin dithiol in the cytosol. Glutathione:protein-disulfide oxidoreductase (EC 1.8.4.2), no gene assigned.
- Oxidized glutathione + Protein dithiol ⇌ 2 GSH + Protein disulfide in the cytosol. Glutathione:protein-disulfide oxidoreductase (EC 1.8.4.2), no gene assigned.
- 2 GSH + glutaredoxin (oxidized) ⇌ Oxidized glutathione + glutaredoxin (reduced) in the cytosol. glutaredoxin reductase (EC 1.8.4.2), no gene assigned.

Subsystem: glutathione-glutaredoxin redox reactions